Cardiolipin Biosynthesis CL(i-14:0/i-17:0/i-16:0/i-21:0) (SMP0063423, PW064382)

Organism: Homo sapiens
Category: Disease

Summary:
Cardiolipin (CL) is an important component of the inner mitochondrial membrane where it constitutes about 20% of the total lipid composition. It is essential for the optimal function of numerous enzymes that are involved in mitochondrial energy metabolism. (Wikipedia) Cardiolipin biosynthesis occurs mainly in the mitochondria, but there also exists an alternative synthesis route for CDP-diacylglycerol that takes place in the endoplasmic reticulum. This second route may supplement this pathway. All membrane-localized enzymes are coloured dark green in the image. First, dihydroxyacetone phosphate (or glycerone phosphate) from glycolysis is used by the cytosolic enzyme glycerol-3-phosphate dehydrogenase [NAD(+)] to synthesize sn-glycerol 3-phosphate. Second, the mitochondrial outer membrane enzyme glycerol-3-phosphate acyltransferase esterifies an acyl-group to the sn-1 position of sn-glycerol 3-phosphate to form 1-acyl-sn-glycerol 3-phosphate (lysophosphatidic acid or LPA). Third, the enzyme 1-acyl-sn-glycerol-3-phosphate acyltransferase converts LPA into phosphatidic acid (PA or 1,2-diacyl-sn-glycerol 3-phosphate) by esterifying an acyl-group to the sn-2 position of the glycerol backbone. PA is then transferred to the inner mitochondrial membrane to continue cardiolipin synthesis. Fourth, magnesium-dependent phosphatidate cytidylyltransferase catalyzes the conversion of PA into CDP-diacylglycerol. Fifth, CDP-diacylglycerol--glycerol-3-phosphate 3-phosphatidyltransferase synthesizes phosphatidylglycerophosphate (PGP). Sixth, phosphatidylglycerophosphatase and protein-tyrosine phosphatase dephosphorylates PGP to form phosphatidylglycerol (PG). Last, cardiolipin synthase catalyzes the synthesis of cardiolipin by transferring a phosphatidyl group from a second CDP-diacylglycerol to PG. It requires a divalent metal cation cofactor. Newly synthesized cardiolipins undergo remodeling, a process carried out by the enzyme tafazzin. A mutated tafazzin gene disrupts this post-synthetic remodeling and causes Barth syndrome (BTHS), an X-linked human disease (PMID: 16973164). BTHS patients seem to lack acyl specificity and consequently, many potential cardiolipin species can exist (PMID: 16226238).

Reactions:
1. NADH + Dihydroxyacetone phosphate + Hydrogen Ion => NAD + Glycerol 3-phosphate; catalysed by Glycerol-3-phosphate dehydrogenase [NAD(+)], cytoplasmic (GPD1)
2. Isotetradecanoyl-CoA + Glycerol 3-phosphate => Coenzyme A + LPA(i-14:0/0:0); catalysed by Glycerol-3-phosphate acyltransferase 1, mitochondrial (GPAM)
3. LPA(i-14:0/0:0) + Isoheptadecanoyl-CoA => Coenzyme A + PA(i-14:0/i-17:0); catalysed by 1-acyl-sn-glycerol-3-phosphate acyltransferase epsilon (AGPAT5)
4. Cytidine triphosphate + PA(i-14:0/i-17:0) => CDP-DG(i-14:0/i-17:0) + Pyrophosphate; catalysed by Phosphatidate cytidylyltransferase 2 (CDS2); EC 2.7.7.41
5. CDP-DG(i-14:0/i-17:0) + Glycerol 3-phosphate => Cytidine monophosphate + PGP(i-14:0/i-17:0); catalysed by CDP-diacylglycerol--glycerol-3-phosphate 3-phosphatidyltransferase, mitochondrial (PGS1); EC 2.7.8.5
6. PGP(i-14:0/i-17:0) + Water => PG(i-14:0/i-17:0) + Phosphate; catalysed by Phosphatidylglycerophosphatase and protein-tyrosine phosphatase 1 (PTPMT1)
7. CDP-DG(i-16:0/i-21:0) + PG(i-14:0/i-17:0) => Cytidine monophosphate + CL(i-14:0/i-17:0/i-16:0/i-21:0); catalysed by Cardiolipin synthase (CRLS1)

Linked pathways:
Glycolysis via Dihydroxyacetone phosphate

Proteins:
Phosphatidate cytidylyltransferase 2 (CDS2, O95674); Cardiolipin synthase (CRLS1, Q9UJA2); CDP-diacylglycerol--glycerol-3-phosphate 3-phosphatidyltransferase, mitochondrial (PGS1, Q32NB8); Glycerol-3-phosphate acyltransferase 1, mitochondrial (GPAM, Q9HCL2); Glycerol-3-phosphate dehydrogenase [NAD(+)], cytoplasmic (GPD1, P21695); Phosphatidylglycerophosphatase and protein-tyrosine phosphatase 1 (PTPMT1, Q8WUK0); 1-acyl-sn-glycerol-3-phosphate acyltransferase epsilon (AGPAT5, Q9NUQ2)

Metabolites:
CDP-DG(i-14:0/i-17:0); CDP-DG(i-16:0/i-21:0); CL(i-14:0/i-17:0/i-16:0/i-21:0); Coenzyme A; Cytidine monophosphate; Cytidine triphosphate; Dihydroxyacetone phosphate; Glycerol 3-phosphate; Hydrogen Ion; Isoheptadecanoyl-CoA; Isotetradecanoyl-CoA; LPA(i-14:0/0:0); NAD; NADH; PA(i-14:0/i-17:0); PG(i-14:0/i-17:0); PGP(i-14:0/i-17:0); Phosphate; Pyrophosphate; Water

References:
PMID 16678169, PMID 21173190, PMID 22409430, PMID 18238778, PMID 16460752, PMID 24549054, PMID 7772607, PMID 14702039, PMID 17974005